Amino sugar and nucleotide sugar metabolism in Levilactobacillus brevis
Subsystem of Lactobacillus brevis strain BDGP6 (Tjmoutinho/Lactobacillus), a genome-scale metabolic model of Levilactobacillus brevis. It holds 14 reactions and 15 genes.
The model file names no subsystems; reactions are grouped by the subsystem or pathway that their identifiers have in BiGG, VMH, KEGG or MetaCyc, so a group may be only a fragment of its pathway.

reaction | equation | compartment | EC | gene rule | PMID
rxn02975_c: CDP-3,6-dideoxy-D-glucose 2-epimerase | CDPparatose <-> CDPtyvelose | cytosol | 5.1.3.10 | 1580_._171_._peg_._2797 | -
rxn01505_c: N-Acetyl-D-glucosamine 1-phosphate 1,6-phosphomutase | N-Acetyl-D-glucosamine 6-phosphate <-> N-Acetyl-D-glucosamine1-phosphate | cytosol | 5.4.2.3 | 1580_._171_._peg_._2163 or 1580_._171_._peg_._2776 | -
rxn00293_c: UTP:N-acetyl-alpha-D-glucosamine-1-phosphate uridylyltransferase | UTP + N-Acetyl-D-glucosamine1-phosphate <-> PPi + UDP-N-acetylglucosamine | cytosol | 2.7.7.23 | 1580_._171_._peg_._1257 and 1580_._171_._peg_._1257 | -
rxn00292_c: UDP-N-acetyl-D-glucosamine 2-epimerase | H2O + UDP-N-acetylglucosamine -> UDP + N-Acetyl-D-mannosamine | cytosol | 3.2.1.183, 5.1.3.14 | 1580_._171_._peg_._2797 | -
rxn00295_c: UDP-N-acetyl-D-glucosamine 4-epimerase | UDP-N-acetylglucosamine <-> UDP-N-acetyl-D-galactosamine | cytosol | 5.1.3.2, 5.1.3.7 | 1580_._171_._peg_._2373 or 1580_._171_._peg_._2717 | -
rxn00297_c: UDP-N-acetyl-D-glucosamine 2-epimerase | UDP-N-acetylglucosamine <-> UDP-N-acetyl-D-mannosamine | cytosol | 5.1.3.14 | 1580_._171_._peg_._2797 | -
rxn00461_c: Phosphoenolpyruvate:UDP-N-acetyl-D-glucosamine 1-carboxyvinyl-transferase | UDP-N-acetylglucosamine + Phosphoenolpyruvate <-> Phosphate + UDP-N-acetylglucosamine enolpyruvate | cytosol | 2.5.1.7 | 1580_._171_._peg_._1238 or 1580_._171_._peg_._936 | -
rxn02285_c: UDP-N-acetylmuramate:NADP+ oxidoreductase | NADP + UDP-MurNAc <-> NADPH + H+ + UDP-N-acetylglucosamine enolpyruvate | cytosol | 1.1.1.158, 1.3.1.98 | 1580_._171_._peg_._1048 | -
rxn01484_c: N-Acetyl-D-glucosamine-6-phosphate amidohydrolase | H2O + N-Acetyl-D-glucosamine 6-phosphate <-> Acetate + D-Glucosamine phosphate | cytosol | 3.5.1.25 | 1580_._171_._peg_._1190 | -
rxn00552_c: D-glucosamine-6-phosphate aminohydrolase (ketol isomerizing) | H2O + D-Glucosamine phosphate -> NH3 + D-fructose-6-phosphate | cytosol | 3.5.99.6 | 1580_._171_._peg_._1040 | -
rxn01485_c: D-Glucosamine 1-phosphate 1,6-phosphomutase | D-Glucosamine1-phosphate <-> D-Glucosamine phosphate | cytosol | 5.4.2.10 | 1580_._171_._peg_._1043 | -
rxn00215_c: UDP-glucose 4,6-hydro-lyase (UDP-4-dehydro-6-deoxy-D-glucose-forming) | UDP-glucose <-> H2O + UDP-4-oxo-6-deoxy-D-glucose | cytosol | 4.2.1.76 | 1580_._171_._peg_._1618 or 1580_._171_._peg_._1627 | -
rxn03638_c: Acetyl-CoA:D-glucosamine-1-phosphate N-acetyltransferase | Acetyl-CoA + D-Glucosamine1-phosphate -> CoA + H+ + N-Acetyl-D-glucosamine1-phosphate | cytosol | 2.3.1.157 | 1580_._171_._peg_._1257 and 1580_._171_._peg_._1257 | -
rxn01455_c: ATP:D-galacturonate 1-phosphotransferase | ATP + D-Galacturonate <-> ADP + H+ + D-Galacturonate 1-phosphate | cytosol | 2.7.1.44 | 1580_._171_._peg_._672 | -

Genes: 1580_._171_._peg_._2797, 1580_._171_._peg_._2373, 1580_._171_._peg_._2717, 1580_._171_._peg_._2163, 1580_._171_._peg_._2776, 1580_._171_._peg_._1190, 1580_._171_._peg_._1040, 1580_._171_._peg_._1618, 1580_._171_._peg_._1627, 1580_._171_._peg_._1048, 1580_._171_._peg_._1238, 1580_._171_._peg_._936, 1580_._171_._peg_._1257, 1580_._171_._peg_._672, 1580_._171_._peg_._1043